Cysteine and methionine metabolism in Mycobacterium triviale
Subsystem of 1798.4 (emmamglass/ProbioticsAndWomensHealth), a genome-scale metabolic model of Mycobacterium triviale. It holds 24 reactions and 28 genes.
The model file names no subsystems; reactions are grouped by the subsystem or pathway that their identifiers have in BiGG, VMH, KEGG or MetaCyc, so a group may be only a fragment of its pathway.
Gene identifiers with a prefix, such as gob:Gobs_1776, appear to be sequence matches in KEGG and can belong to other species.

1. 3-Mercaptopyruvate:cyanide sulfurtransferase (rxn02229_c), EC 2.8.1.2
   Mercaptopyruvate + Sulfite ⇌ Pyruvate + H2S2O3  (cytosol)
   Genes: gob:Gobs_1776 or rop:ROP_30000 or mkr:MKOR_02130 or mkr:MKOR_20610 or mkr:MKOR_37450

2. L-Cystine L-Cysteine-Lyase (Deaminating) (rxn01735_c), EC 4.4.1.1, 4.4.1.8
   L-Cystine + H2O ⇌ Thiocysteine + NH3 + Pyruvate  (cytosol)
   Genes: mkr:MKOR_10020

3. O3-Acetyl-L-serine acetate-lyase (adding hydrogen sulfide) (rxn02246_c), EC 2.5.1.47, 2.5.1.48
   H2S2O3 + O-Acetyl-L-serine ⇌ S-sulfocysteine + Acetate + H+  (cytosol)
   Genes: rbh:B4966_09975

4. S-Methyl-5'-Thioadenosine:Phosphate S-Methyl-5-Thio-Alpha-D-Ribosyl-Transferase (rxn01022_c), EC 2.4.2.28
   methylthioribose-1-phosphate + Adenine → 5-Methylthioadenosine + Phosphate  (cytosol)
   Genes: thef:E1B22_09150 or mkr:MKOR_24400

5. Homoserine O-Succinyltransferase (rxn33981_c), EC 2.3.1.46
   Succinyl-CoA + L-Homoserine → CoA + O-Succinyl-L-homoserine  (cytosol)
   Genes: mkr:MKOR_21300

6. METBALT-RXN (rxn27994_c), EC 2.5.1.48, 4.3.1.-
   O-Succinyl-L-homoserine + H2O → 2-Oxobutyrate + NH3 + Succinate + H+  (cytosol)
   Genes: mkr:MKOR_17310 or mkr:MKOR_40190

7. O-Succinylhomoserine (Thiol)-Lyase (rxn28045_c), EC 2.5.1.48, 4.2.99.9
   L-Cysteine + O-Succinyl-L-homoserine → (2R)-2-azaniumyl-4-{[(2R)-2-azaniumyl-2-carboxylatoethyl]sulfanyl}butanoate + Succinate + H+  (cytosol)
   Genes: mkr:MKOR_17310 or mkr:MKOR_40190

8. Beta-cystathionase (rxn30634_c), EC 4.4.1.8
   H2O + (2R)-2-azaniumyl-4-{[(2R)-2-azaniumyl-2-carboxylatoethyl]sulfanyl}butanoate → NH3 + Pyruvate + Homocysteine  (cytosol)
   Genes: mkr:MKOR_10020

9. ADENOSYLHOMOCYSTEINASE-RXN (rxn33400_c), EC 3.3.1.1
   H2O + S-Adenosyl-homocysteine ⇌ Homocysteine + Adenosine  (cytosol)
   Genes: osp:Odosp_1429 or mkr:MKOR_20090

10. S-Adenosyl-L-methionine:L-homocysteine S-methyltransferase (rxn00452_c), EC 2.1.1.10
   S-Adenosyl-L-methionine + Homocysteine → S-Adenosyl-homocysteine + L-Methionine + H+  (cytosol)
   Genes: mkr:MKOR_03100

11. DNA (cytosine-5-)-methyltransferase (rxn35283_c), EC 2.1.1.37
   DNA cytosine + S-Adenosyl-L-methionine ⇌ DNA 5-methylcytosine + S-Adenosyl-homocysteine + H+  (cytosol)
   Genes: asd:AS9A_3675 or ank:AnaeK_3948

12. 5-Methyltetrahydrofolate:L-homocysteine S-methyltransferase (rxn35345_c), EC 2.1.1.13
   Homocysteine + 5-Methyltetrahydrofolate ⇌ L-Methionine + Tetrahydrofolate  (cytosol)
   Genes: mkr:MKOR_06430 or daa:AKL17_2636

13. Methionine Adenosyltransferase (rxn28979_c), EC 2.5.1.6
   H2O + ATP + L-Methionine → Phosphate + PPi + S-Adenosyl-L-methionine + H+  (cytosol)
   Genes: mkr:MKOR_10710

14. 5-Methyltetrahydropteroyltriglutamate---Homocysteine S-Methyltransferase (rxn35284_c), EC 2.1.1.14
   Homocysteine + 5-Methyltetrahydropteroyltri-L-glutamate → L-Methionine + Tetrahydropteroyltri-L-glutamate  (cytosol)
   Genes: mkr:MKOR_40710

15. Acetyl-CoA:L-homoserine O-acetyltransferase (rxn01303_c), EC 2.3.1.31
   Acetyl-CoA + L-Homoserine → CoA + O-Acetyl-L-homoserine  (cytosol)
   Genes: mkr:MKOR_21300

16. O-Acetyl-L-Homoserine Succinate-Lyase (Adding Cysteine) (rxn33298_c), EC 2.5.1.48
   O-Acetyl-L-homoserine + L-Cysteine → Acetate + H+ + Cystathionine  (cytosol)
   Genes: mkr:MKOR_17310 or mkr:MKOR_40190

17. O-Acetyl-L-Homoserine:Hydrogen Sulfide S-(3-Amino-3-Carboxypropyl)Transferase (rxn35281_c), EC 2.5.1.49, 4.2.99.10
   H2S + O-Acetyl-L-homoserine → Acetate + Homocysteine  (cytosol)
   Genes: cms:CMS2340 or mkr:MKOR_21290

18. Serine Acetyltransferase (rxn27109_c), EC 2.3.1.30
   Acetyl-CoA + L-Serine ⇌ CoA + O-Acetyl-L-serine  (cytosol)
   Genes: mpl:Mpal_1220 or cfus:CYFUS_002535

19. Cysteine Synthase (rxn32343_c), EC 2.5.1.47, 2.5.1.65
   H2S + O-Acetyl-L-serine → Acetate + L-Cysteine  (cytosol)
   Genes: mkr:MKOR_34460

20. L-Cysteine Hydrogen-Sulfide-Lyase (Deaminating; Pyruvate-Forming) (rxn33352_c), EC 4.1.99.1, 4.4.1.1, 4.4.1.28
   H2O + L-Cysteine → NH3 + Pyruvate + H+ + H2S  (cytosol)
   Genes: mkr:MKOR_10020

21. CGT (rxn34671_c), EC 2.6.1.1, 2.6.1.3
   L-Glutamate + Mercaptopyruvate ⇌ 2-Oxoglutarate + L-Cysteine  (cytosol)
   Genes: thep:DYI95_001560

22. L-Cysteate:2-oxoglutarate aminotransferase (rxn33740_c), EC 2.6.1.1
   2-Oxoglutarate + L-Cysteate ⇌ 3-Sulfopyruvate + L-Glutamate  (cytosol)
   Genes: thep:DYI95_001560

23. 3-Sulfino-L-Alanine:2-Oxoglutarate Aminotransferase (rxn33295_c), EC 2.6.1.1
   2-Oxoglutarate + 3-Sulfinoalanine ⇌ 3-Sulfinopyruvate + L-Glutamate  (cytosol)
   Genes: thep:DYI95_001560

24. Cysteine Dioxygenase (rxn34672_c), EC 1.13.11.20
   O2 + L-Cysteine ⇌ H+ + 3-Sulfinoalanine  (cytosol)
   Genes: msd:MYSTI_00948

Genes: gob:Gobs_1776, rop:ROP_30000, mkr:MKOR_02130, mkr:MKOR_20610, mkr:MKOR_37450, osp:Odosp_1429, mkr:MKOR_20090, mkr:MKOR_17310, mkr:MKOR_40190, mkr:MKOR_03100, cms:CMS2340, mkr:MKOR_21290, asd:AS9A_3675, ank:AnaeK_3948, mkr:MKOR_10020, mkr:MKOR_06430, daa:AKL17_2636, thef:E1B22_09150, mkr:MKOR_24400, mkr:MKOR_21300, mkr:MKOR_40710, mpl:Mpal_1220, cfus:CYFUS_002535, mkr:MKOR_10710, thep:DYI95_001560, rbh:B4966_09975, msd:MYSTI_00948, mkr:MKOR_34460